Path2Models BMID000000142435: Lipopolysaccharide biosynthesis
Organism: Serratia marcescens FGI94
20 reactions and 16 genes.
The model assigns no subsystems; reactions are grouped by the KEGG pathway of their KEGG reaction, so a group may be only a fragment of its pathway. Arrows are two-way because the pipeline did not curate directions.

- sedoheptulose 7-phosphate(2-) <=> D-glycero-beta-D-manno-heptose 7-phosphate in the intracellular. D-glycero-beta-D-manno-heptose-7-phosphate aldose-ketose-isomerase (EC 5.3.1.28), encoded by D781_0898.
- H(+) + D-glycero-beta-D-manno-heptose 1,7-bisphosphate + ADP <=> D-glycero-beta-D-manno-heptose 7-phosphate + ATP in the intracellular. ATP:D-glycero-beta-D-manno-heptose 7-phosphate 1-phosphotransferase (EC 2.7.1.167), encoded by D781_4011.
- D-glycero-beta-D-manno-heptose 1,7-bisphosphate + H2O <=> D-glycero-beta-D-manno-heptose 1-phosphate + phosphate in the intracellular. D-glycero-beta-D-manno-heptose 1,7-bisphosphate 7-phosphohydrolase (EC 3.1.3.82), encoded by D781_3493.
- H(+) + D-glycero-beta-D-manno-heptose 1-phosphate + ATP <=> diphosphate(3-) + ADP-D-glycero-D-manno-heptose(2-) in the intracellular. ATP:D-glycero-beta-D-manno-heptose 1-phosphate adenylyltransferase (EC 2.7.7.70), encoded by D781_4011.
- ADP-D-glycero-D-manno-heptose(2-) <=> ADP-L-glycero-beta-D-manno-heptose in the intracellular. ADP-D-glycero-D-manno-heptose 6-epimerase (EC 5.1.3.20), encoded by D781_4490.
- H(+) + diphosphate(3-) + CMP-3-deoxy-D-manno-octulosonate <=> CTP(3-) + 3-deoxy-D-manno-octulosonate in the intracellular. CTP:3-deoxy-D-manno-octulosonate cytidylyltransferase (EC 2.7.7.38), encoded by D781_1626.
- phosphate + 3-deoxy-D-manno-octulosonate <=> 8-phosphonato-3-deoxy-D-manno-oct-2-ulosonate(3-) + H2O in the intracellular. 3-Deoxy-D-manno-octulosonate-8-phosphate 8-phosphohydrolase (EC 3.1.3.45), encoded by D781_4103.
- D-arabinose 5-phosphate + H2O + phosphoenolpyruvate <=> 8-phosphonato-3-deoxy-D-manno-oct-2-ulosonate(3-) + phosphate in the intracellular. phosphoenolpyruvate:D-arabinose-5-phosphate C-(1-carboxyvinyl)transferase (phosphate-hydrolysing, 2-carboxy-2-oxoethyl-forming) (EC 2.5.1.55, 4.1.2.16), encoded by D781_2551.
- holo-[acyl-carrier protein] + Kdo2-lipid A(6-) <=> (KDO)2-(lauroyl)-lipid IVA + myristoyl-[acyl-carrier protein] in the intracellular. R05075 (EC 2.3.1.-), encoded by D781_2514.
- (KDO)2-(lauroyl)-lipid IVA + holo-[acyl-carrier protein] <=> a dodecanoyl-[acp] + (KDO)2-lipid IVA in the intracellular. R05146 (EC 2.3.1.-), encoded by D781_1795.
- H(+) + CMP + (KDO)2-lipid IVA <=> (KDO)-lipid IVA + CMP-3-deoxy-D-manno-octulosonate in the intracellular. CMP-3-deoxy-D-manno-oct-2-ulosonate:(KDO)-lipid IVA 3-deoxy-D-manno-oct-2-ulosonate transferase (EC 2.4.99.13), encoded by D781_4501.
- H(+) + (KDO)-lipid IVA + CMP <=> lipid IVA(4-) + CMP-3-deoxy-D-manno-octulosonate in the intracellular. CMP-3-deoxy-D-manno-oct-2-ulosonate:lipid IVA 3-deoxy-D-manno-oct-2-ulosonate transferase (EC 2.4.99.12), encoded by D781_4501.
- H(+) + lipid IVA(4-) + ADP <=> lipid A disaccharide + ATP in the intracellular. ATP:2,3,2',3'-tetrakis(3-hydroxytetradecanoyl)-D-glucosaminyl-beta-D-1,6-glucosaminyl-alpha-phosphate 4-O'-phosphotransferase (EC 2.7.1.130), encoded by D781_1619.
- H(+) + lipid A disaccharide + UDP <=> UDP-2,3-bis(3-hydroxytetradecanoyl)-D-glucosamine(2-) + lipid X(2-) in the intracellular. UDP-2,3-bis(3-hydroxytetradecanoyl)glucosamine:2,3-bis-(3-hydroxytetradecanoyl)-alpha-D-glucosaminyl-1-phosphate 2,3-bis(3-hydroxytetradecanoyl)-glucosaminyltransferase (EC 2.4.1.182), encoded by D781_3515.
- 2 H(+) + lipid X(2-) + UMP(2-) <=> UDP-2,3-bis(3-hydroxytetradecanoyl)-D-glucosamine(2-) + H2O in the intracellular. UDP-2,3-bis[(3R)-3-hydroxymyristoyl]-alpha-D-glucosamine 2,3-bis[(3R)-3-hydroxymyristoyl]-beta-D-glucosaminyl 1-phosphate phosphohydrolase (EC 3.6.1.54), encoded by D781_1086.
- UDP-2,3-bis(3-hydroxytetradecanoyl)-D-glucosamine(2-) + holo-[acyl-carrier protein] <=> (3R)-3-Hydroxytetradecanoyl-[acyl-carrier protein] + UDP-3-O-[(3R)-3-hydroxytetradecanoyl]-D-glucosamine(1-) in the intracellular. (3R)-3-hydroxymyristoyl-[acyl-carrier protein]:UDP-3-O-[(3R)-3-hydroxymyristoyl]-alpha-D-glucosamine N-acetyltransferase (EC 2.3.1.191), encoded by D781_3518.
- UDP-3-O-[(3R)-3-hydroxytetradecanoyl]-N-acetyl-alpha-D-glucosamine + holo-[acyl-carrier protein] <=> (3R)-3-Hydroxytetradecanoyl-[acyl-carrier protein] + UDP-N-acetyl-alpha-D-glucosamine(2-) in the intracellular. (R)-3-Hydroxytetradecanoly-[acyl-carrier-protein]:UDP-N-acetyl-glucosamine 3-O-(3-hydroxytetradecanoyl)transferase (EC 2.3.1.129), encoded by D781_3516.
- H2O + UDP-3-O-[(3R)-3-hydroxytetradecanoyl]-N-acetyl-alpha-D-glucosamine <=> UDP-3-O-[(3R)-3-hydroxytetradecanoyl]-D-glucosamine(1-) + acetate in the intracellular. UDP-3-O-[(3R)-3-hydroxymyristoyl]-N-acetylglucosamine amidohydrolase (EC 3.5.1.108), encoded by D781_0721.
- H2O + D-glycero-alpha-D-manno-heptose 1,7-bisphosphate <=> D-glycero-alpha-D-manno-heptose 1-phosphate + phosphate in the intracellular. D-glycero-alpha-D-manno-heptose 1,7-bisphosphate 7-phosphohydrolase (EC 3.1.3.83), encoded by D781_3493.
- sedoheptulose 7-phosphate(2-) <=> D-glycero-alpha-D-manno-heptose 7-phosphate in the intracellular. D-glycero-alpha-D-manno-heptose 7-phosphate aldose-ketose-isomerase (EC 5.3.1.28), encoded by D781_0898.

Genes: D781_1626, D781_4103, D781_1619, D781_3515, D781_0898, D781_3493, D781_4011, D781_1795, D781_2514, D781_4501, D781_4490, D781_1086, D781_2551, D781_3518, D781_0721, D781_3516